Purine metabolism in Aliarcobacter butzleri RM4018
Subsystem of 367737.6 (emmamglass/PATHGENN), a genome-scale metabolic model of Aliarcobacter butzleri RM4018. It holds 71 reactions and 79 genes.
The model file names no subsystems; reactions are grouped by the subsystem or pathway that their identifiers have in BiGG, VMH, KEGG or MetaCyc, so a group may be only a fragment of its pathway.
The model names genes by KEGG entries, such as faa:HMPREF0389_01621. These are probably homologs, not this organism's own genes.

1. 2'-Deoxyguanosine 5'-diphosphate:oxidized-thioredoxin (rxn30429_c), EC 1.17.4.1
   GDP + trdrd ⇌ dGDP + H2O + trdox  (cytosol)
   Genes: faa:HMPREF0389_01621 or abu:Abu_0021 or abu:Abu_0020

2. dATP:pyruvate O2-phosphotransferase (rxn35430_c), EC 2.7.1.40
   Phosphoenolpyruvate + H+ + dGDP ⇌ Pyruvate + dGTP  (cytosol)
   Genes: abu:Abu_0258

3. GTP:pyruvate 2-O-phosphotransferase (rxn35442_c), EC 2.7.1.40
   GDP + Phosphoenolpyruvate + H+ ⇌ Pyruvate + GTP  (cytosol)
   Genes: abu:Abu_0258

4. dATP:pyruvate 2-O-phosphotransferase (rxn35439_c), EC 2.7.1.40
   Phosphoenolpyruvate + H+ + dADP ⇌ dATP + Pyruvate  (cytosol)
   Genes: abu:Abu_0258

5. Dadp Phosphotransferase (rxn31847_c), EC 2.7.4.6
   ATP + dADP ⇌ ADP + dATP  (cytosol)
   Genes: abu:Abu_0291

6. 2'-Deoxyguanosine 5'-triphosphate diphosphohydrolase (rxn32974_c), EC 3.6.1.-, 3.6.1.19
   dGTP + H2O → PPi + 2 H+ + dGMP  (cytosol)
   Genes: abu:Abu_0586

7. 2'-Deoxyguanosine 5'-monophosphate phosphohydrolase (rxn32378_c), EC 3.1.3.5
   dGMP + H2O → Deoxyguanosine + Phosphate  (cytosol)
   Genes: mdv:C5Q96_06450 or sva:SVA_2528 or fsa:C5Q98_00870 or abu:Abu_2263

8. dGTP triphosphohydrolase (rxn01352_c), EC 3.1.5.1
   H2O + dGTP ⇌ Triphosphate + Deoxyguanosine + H+  (cytosol)
   Genes: abu:Abu_1070

9. Dgmp Phosphotransferase (rxn32939_c), EC 2.7.4.12, 2.7.4.8
   ATP + H+ + dGMP ⇌ ADP + dGDP  (cytosol)
   Genes: abu:Abu_0544

10. Dgdp Phosphotransferase (rxn33383_c), EC 2.7.4.6
   ATP + dGDP ⇌ ADP + dGTP  (cytosol)
   Genes: abu:Abu_0291

11. 2'-Deoxyadenosine 5'-diphosphate:oxidized-thioredoxin (rxn30428_c), EC 1.17.4.1
   ADP + trdrd ⇌ dADP + H2O + trdox  (cytosol)
   Genes: faa:HMPREF0389_01621 or abu:Abu_0021 or abu:Abu_0020

12. Atp:Damp Phosphotransferase (rxn32473_c), EC 2.7.4.11, 2.7.4.3
   ATP + H+ + dAMP ⇌ ADP + dADP  (cytosol)
   Genes: abu:Abu_0779 or abu:Abu_0780 or arg:QT11_C0001G0011

13. Sulfate Adenylyltransferase (rxn33490_c), EC 2.7.7.4
   APS + PPi → Sulfate + ATP  (cytosol)
   Genes: abu:Abu_2174 or taz:TREAZ_1731 or abu:Abu_2175 or mno:Mnod_1799 or vbr:A6E01_17600 or ccoi:YSU_00810 or mag:amb2212 or cac:CA_C0110 or fpla:A4U99_03100 or goh:B932_1238 or trb:HB776_07385

14. Adenylylsulfate Kinase (rxn27688_c), EC 2.7.1.25
   ATP + APS ⇌ 3-phosphoadenylylsulfate + ADP + H+  (cytosol)
   Genes: taz:TREAZ_1731 or mag:amb2212 or eol:Emtol_2060 or fpla:A4U99_03100 or goh:B932_1238 or trb:HB776_07385

15. 5'-Nucleotidase (rxn31973_c), EC 3.1.3.5
   H2O + AMP → Adenosine + Phosphate  (cytosol)
   Genes: mdv:C5Q96_06450 or sva:SVA_2528 or abu:Abu_2263

16. Purine Nucleoside Phosphorylase (rxn30188_c), EC 2.4.2.1
   Phosphate + Adenosine ⇌ Adenine + Ribose 1-phosphate  (cytosol)
   Genes: apv:Apar_0977 or abu:Abu_0737 or abu:Abu_1007

17. Adenine aminohydrolase (rxn00926_c), EC 3.5.4.2
   Adenine + H2O + H+ ⇌ HYXN + NH3  (cytosol)
   Genes: acin:CBP34_04590

18. Inosine:Phosphate Alpha-D-Ribosyltransferase (rxn01358_c), EC 2.4.2.1, 2.4.2.15
   HYXN + Ribose 1-phosphate → Phosphate + Inosine  (cytosol)
   Genes: apv:Apar_0977 or abu:Abu_0737 or abu:Abu_1007

19. 5'-AMP nucleotidase (rxn30907_c), EC 3.1.3.5, 3.1.3.99
   H2O + IMP ⇌ Inosine + Phosphate  (cytosol)
   Genes: mdv:C5Q96_06450 or sva:SVA_2528 or abu:Abu_2263

20. Deoxyinosine:orthophosphate ribosyltransferase (rxn01985_c), EC 2.4.2.1, 2.4.2.4
   HYXN + deoxyribose-1-phosphate → Deoxyinosine + Phosphate  (cytosol)
   Genes: apv:Apar_0977

21. Deoxyadenosine:orthophosphate ribosyltransferase (rxn01859_c), EC 2.4.2.1
   Adenine + deoxyribose-1-phosphate → Phosphate + Deoxyadenosine  (cytosol)
   Genes: apv:Apar_0977

22. ADENPRIBOSYLTRAN-RXN (rxn38024_c), EC 2.4.2.7, 2.4.2.8
   PRPP + Adenine → PPi + AMP + H+  (cytosol)
   Genes: abu:Abu_0699 or syf:Synpcc7942_2454

23. Xanthosine:Orthophosphate Ribosyltransferase (rxn33382_c), EC 2.4.2.-, 2.4.2.1
   XAN + Ribose 1-phosphate → Phosphate + Xanthosine  (cytosol)
   Genes: apv:Apar_0977 or abu:Abu_0737 or abu:Abu_1007

24. Purine Nucleoside Phosphorylase (rxn30189_c), EC 2.4.2.1, 2.4.2.15
   Guanine + Ribose 1-phosphate → Phosphate + Guanosine  (cytosol)
   Genes: apv:Apar_0977 or abu:Abu_0737 or abu:Abu_1007

25. 5'-AMP nucleotidase (rxn30908_c), EC 3.1.3.5
   GMP + H2O ⇌ Guanosine + Phosphate  (cytosol)
   Genes: mdv:C5Q96_06450 or sva:SVA_2528 or abu:Abu_2263

26. 2'-Deoxyadenosine 5'-monophosphate phosphohydrolase (rxn33474_c), EC 3.1.3.5
   dAMP + H2O → Deoxyadenosine + Phosphate  (cytosol)
   Genes: mdv:C5Q96_06450 or sva:SVA_2528 or fsa:C5Q98_00870 or abu:Abu_2263

27. 3.6.4.9-RXN (rxn38233_c), EC 3.6.1.15, 3.6.1.3, 3.6.1.5
   H2O + ATP → ADP + Phosphate + H+  (cytosol)
   Genes: hhw:NCTC503_00476 or abu:Abu_0480 or abu:Abu_0546 or aaxa:NCTC10138_00241 or gym:GYMC10_4490 or dde:Dde_0495 or pmic:NW74_05290

28. Deoxyguanosine:orthophosphate ribosyltransferase (rxn01446_c), EC 2.4.2.1, 2.4.2.4
   Guanine + deoxyribose-1-phosphate → Phosphate + Deoxyguanosine  (cytosol)
   Genes: apv:Apar_0977

29. GTP diphosphohydrolase (diphosphate-forming) (rxn33568_c), EC 3.6.1.19, 3.6.1.8
   H2O + GTP → PPi + 2 H+ + GMP  (cytosol)
   Genes: abu:Abu_0586

30. Guanosine 3',5'-Cyclic Phosphate 5'-Nucleotidohydrolase, Nucleus (rxn35440_c), EC 3.1.4.17, 3.1.4.35
   cGMP + H2O ⇌ H+ + GMP  (cytosol)
   Genes: hse:Hsero_0309

31. Guanylate Kinase (rxn32176_c), EC 2.7.4.8
   ATP + H+ + GMP ⇌ ADP + GDP  (cytosol)
   Genes: abu:Abu_0544

32. Gtp Diphosphokinase (rxn33193_c), EC 2.7.6.5
   ATP + GTP ⇌ AMP + 2 H+ + Guanosine 5'-triphosphate,3'-diphosphate  (cytosol)
   Genes: abu:Abu_0645

33. Guanosine-5'-Triphosphate,3'-Diphosphate Pyrophosphatase (rxn33412_c), EC 3.6.1.11, 3.6.1.40
   Guanosine 5'-triphosphate,3'-diphosphate + H2O → Guanosine 3',5'-bis(diphosphate) + Phosphate + H+  (cytosol)
   Genes: abu:Abu_1823 or abu:Abu_1154

34. Guanosine-3',5'-bis(diphosphate) 3'-pyrophosphohydrolase (rxn33062_c), EC 3.1.7.2
   H2O + Guanosine 3',5'-bis(diphosphate) → PPi + GDP  (cytosol)
   Genes: abu:Abu_0645

35. Adenylate Cyclase, Nucleus (rxn35429_c), EC 4.6.1.1
   ATP → PPi + H+ + cAMP  (cytosol)
   Genes: dwd:DSCW_13720 or ter:Tery_3999 or sat:SYN_01428 or ter:Tery_3412 or len:LEP3755_10520 or abu:Abu_0928 or doa:AXF15_00100 or sulr:B649_05835 or arp:NIES39_E02730 or sper:EW093_04335

36. Adenosine 3',5'-Phosphate 5'-Nucleotidohydrolase, Nucleus (rxn35432_c), EC 3.1.4.17, 3.1.4.53
   cAMP + H2O → AMP + H+  (cytosol)
   Genes: hse:Hsero_0309 or nga:Ngar_c25140 or aur:HMPREF9243_0570

37. Guanylate Cyclase, Nucleus (rxn35443_c), EC 4.6.1.1, 4.6.1.2
   GTP → PPi + H+ + cGMP  (cytosol)
   Genes: dwd:DSCW_13720 or ter:Tery_3999 or sat:SYN_01428 or ter:Tery_3412 or len:LEP3755_10520 or abu:Abu_0928 or doa:AXF15_00100 or sulr:B649_05835 or arp:NIES39_E02730 or sper:EW093_04335

38. Adp-Ribose Pyrophosphatase (rxn28560_c), EC 3.6.1.-, 3.6.1.13, 3.6.1.21
   ADPribose + H2O → AMP + 2 H+ + ribose-5-phosphate  (cytosol)
   Genes: nom:AAT17_03500

39. Adenylokinase (rxn27685_c), EC 2.7.4.3
   ATP + AMP + H+ ⇌ 2 ADP  (cytosol)
   Genes: abu:Abu_0779 or abu:Abu_0780 or arg:QT11_C0001G0011

40. Diphosphate 5-Phospho-Alpha-D-Ribosyltransferase (rxn32386_c), EC 2.4.2.22, 2.4.2.7, 2.4.2.8
   PRPP + Guanine → PPi + H+ + GMP  (cytosol)
   Genes: abu:Abu_0699 or abu:Abu_0867 or syf:Synpcc7942_2454

41. 1-(5'-Phosphoribosyl)-5-Amino-4-Imidazolecarboxamide:Pyrophosphate Phosphoribosyltransferase (rxn03039_c), EC 2.4.2.7
   5-Amino-4-imidazolecarboxyamide + PRPP → AICAR + PPi + H+  (cytosol)
   Genes: abu:Abu_0699 or syf:Synpcc7942_2454

42. 10-Formyltetrahydrofolate:5'-phosphoribosyl-5-amino-4- (rxn27692_c), EC 2.1.2.3
   AICAR + 10-Formyltetrahydrofolate ⇌ FAICAR + Tetrahydrofolate  (cytosol)
   Genes: abu:Abu_1638

43. Phosphoribosylglycinamide Formyltransferase (rxn32750_c), EC 2.1.2.2
   10-Formyltetrahydrofolate + GAR ⇌ H+ + Tetrahydrofolate + N-Formyl-GAR  (cytosol)
   Genes: abu:Abu_2334 or abu:Abu_0145

44. Phosphoribosylformylglycinamidine Synthase (rxn32174_c), EC 6.3.5.3
   H2O + ATP + L-Glutamine + N-Formyl-GAR → 5'-Phosphoribosylformylglycinamidine + ADP + Phosphate + L-Glutamate + H+  (cytosol)
   Genes: hco:LOKO_01542 or tnr:Thena_1233 or cld:CLSPO_c26640

45. Phosphoribosylformylglycinamidine Cyclo-Ligase (rxn32851_c), EC 6.3.3.1
   ATP + 5'-Phosphoribosylformylglycinamidine ⇌ AIR + ADP + Phosphate + H+  (cytosol)
   Genes: abu:Abu_0141

46. IMP 1,2-hydrolase (decyclizing) (rxn30710_c), EC 2.1.2.3, 3.5.4.10
   FAICAR → IMP + H2O  (cytosol)
   Genes: abu:Abu_1638

47. ADENYLOSUCCINATE-SYNTHASE-RXN (rxn27686_c), EC 6.3.4.4
   GTP + L-Aspartate + IMP → Phosphate + GDP + 2 H+ + Adenylosuccinate  (cytosol)
   Genes: abu:Abu_0132

48. 6-N-(1,2-dicarboxyethyl)AMP AMP-lyase (rxn27708_c), EC 4.3.2.2
   Adenylosuccinate ⇌ AMP + Fumarate  (cytosol)
   Genes: abu:Abu_0019

49. 6-N-(1,2-Dicarboxyethyl)Amp Amp-Lyase (rxn35698_c), EC 4.3.2.2
   SAICAR ⇌ Fumarate + AICAR  (cytosol)
   Genes: abu:Abu_0019

50. IMP dehydrogenase (rxn27944_c), EC 1.1.1.205
   H2O + NAD + IMP ⇌ NADH + H+ + XMP  (cytosol)
   Genes: abu:Abu_1023

51. Xanthosine 5'-Phosphate Phosphohydrolase (rxn33762_c), EC 3.1.3.5
   XMP + H2O → Xanthosine + Phosphate  (cytosol)
   Genes: mdv:C5Q96_06450 or sva:SVA_2528 or abu:Abu_2263

52. Gmp Synthetase (rxn27919_c), EC 6.3.4.1, 6.3.5.2
   ATP + NH3 + XMP → PPi + AMP + 3 H+ + GMP  (cytosol)
   Genes: bju:BJ6T_60910 or abu:Abu_0921

53. GMP synthase (rxn38134_c), EC 6.3.5.2
   H2O + ATP + L-Glutamine + XMP → PPi + AMP + L-Glutamate + 3 H+ + GMP  (cytosol)
   Genes: bju:BJ6T_60910 or abu:Abu_0921

54. Phosphoribosylaminoimidazole-Succinocarboxamide Synthetase (rxn37546_c), EC 6.3.2.6
   5'-Phosphoribosyl-4-carboxy-5-aminoimidazole + ATP + L-Aspartate → ADP + Phosphate + 2 H+ + SAICAR  (cytosol)
   Genes: abu:Abu_2121 or pra:PALO_01055

55. 5-carboxyamino-1-(5-phospho-D-ribosyl)imidazole carboxymutase (rxn05115_c), EC 5.4.99.18
   5'-Phosphoribosyl-4-carboxy-5-aminoimidazole → 5-phosphoribosyl-5-carboxyaminoimidazole + H+  (cytosol)
   Genes: abu:Abu_1981

56. Xmp:Pyrophosphate Phosphoribosyltransferase (rxn33365_c), EC 2.4.2.22, 2.4.2.8
   PRPP + XAN → PPi + H+ + XMP  (cytosol)
   Genes: abu:Abu_0867

57. Urate,Nadh:Oxygen Oxidoreductase (5-Hydroxyisourate Forming) (rxn16356_c), EC 1.14.13.113
   Urate + NADH + O2 + H+ → 5-Hydroxyisourate + H2O + NAD  (cytosol)
   Genes: kgy:EHF36_08190

58. Glutamine Ribosylpyrophosphate 5-Phosphate Amidotransferase (rxn28100_c), EC 2.4.2.14
   H2O + L-Glutamine + PRPP → PPi + L-Glutamate + H+ + 5-Phosphoribosylamine  (cytosol)
   Genes: abu:Abu_2088

59. Phosphoribosylglycinamide Synthetase (rxn27916_c), EC 6.3.4.13
   5-Phosphoribosylamine + ATP + Glycine → ADP + Phosphate + H+ + GAR  (cytosol)
   Genes: abu:Abu_1179

60. APS:ATP adenylyltransferase (rxn35431_c), EC 2.7.7.53
   ATP + APS → AppppA + Sulfate + H+  (cytosol)
   Genes: abu:Abu_0748 or marm:YQ22_15820

61. P1,P4-Bis(5'-Adenosyl)-Tetraphosphate Adenylohydrolase (rxn00133_c), EC 3.6.1.17, 3.6.1.61
   H2O + AppppA ⇌ ATP + AMP + H+  (cytosol)
   Genes: nfn:NFRAN_0755

62. ADP:ATP adenylyltransferase (rxn35428_c), EC 2.7.7.53
   ATP + ADP → Phosphate + H+ + AppppA  (cytosol)
   Genes: abu:Abu_0748 or marm:YQ22_15820

63. ATP:IDP phosphotransferase (rxn33573_c), EC 2.7.4.6
   ATP + IDP ⇌ ADP + ITP  (cytosol)
   Genes: abu:Abu_0291

64. Inosine 5'-triphosphate pyrophosphohydrolase (rxn32148_c), EC 3.6.1.-, 3.6.1.19, 3.6.1.8
   ITP + H2O → PPi + 2 H+ + IMP  (cytosol)
   Genes: abu:Abu_0586

65. ATP:ADP phosphatransferase (rxn14393_c)
   →
   Genes: abu:Abu_0291 Closed in the default model.

66. Gdp Phosphotransferase (rxn33024_c), EC 2.7.4.6
   ATP + GDP ⇌ ADP + GTP  (cytosol)
   Genes: abu:Abu_0291

67. Atp:Didp Phosphotransferase (rxn02517_c), EC 2.7.4.6
   dIDP + ATP ⇌ dITP + ADP  (cytosol)
   Genes: abu:Abu_0291

68. 2'-Deoxyinosine-5'-triphosphate pyrophosphohydrolase (rxn02518_c), EC 3.6.1.-, 3.6.1.19
   dITP + H2O → dIMP + PPi + 2 H+  (cytosol)
   Genes: abu:Abu_0586

69. P1,P4-Bis(5'-nucleosyl)-tetraphosphate nucleotidohydrolase (rxn02020_c), EC 3.6.1.17
   XppppX + H2O → H+ + XMP + XTP  (cytosol)
   Genes: nfn:NFRAN_0755

70. XTP pyrophosphohydrolase (rxn01962_c), EC 3.6.1.-, 3.6.1.19, 3.6.1.66
   XTP + H2O → PPi + 2 H+ + XMP  (cytosol)
   Genes: abu:Abu_0586

71. Bis(5'-Nucleosyl)-Tetraphosphatase (Asymmetrical) (rxn32324_c), EC 3.6.1.17
   GppppG + H2O → GTP + H+ + GMP  (cytosol)
   Genes: nfn:NFRAN_0755

Genes: faa:HMPREF0389_01621, abu:Abu_0021, abu:Abu_0020, abu:Abu_2334, abu:Abu_0145, acin:CBP34_04590, abu:Abu_2174, taz:TREAZ_1731, abu:Abu_2175, mno:Mnod_1799, vbr:A6E01_17600, ccoi:YSU_00810, mag:amb2212, cac:CA_C0110, fpla:A4U99_03100, goh:B932_1238, trb:HB776_07385, abu:Abu_1823, abu:Abu_1154, eol:Emtol_2060, abu:Abu_1638, mdv:C5Q96_06450, sva:SVA_2528, abu:Abu_2263, fsa:C5Q98_00870, hhw:NCTC503_00476, abu:Abu_0480, abu:Abu_0546, aaxa:NCTC10138_00241, gym:GYMC10_4490, dde:Dde_0495, pmic:NW74_05290, apv:Apar_0977, abu:Abu_0737, abu:Abu_1007, hse:Hsero_0309, nga:Ngar_c25140, aur:HMPREF9243_0570, abu:Abu_0586, abu:Abu_0645, abu:Abu_1070, dwd:DSCW_13720, ter:Tery_3999, sat:SYN_01428, ter:Tery_3412, len:LEP3755_10520, abu:Abu_0928, doa:AXF15_00100, sulr:B649_05835, arp:NIES39_E02730, sper:EW093_04335, nom:AAT17_03500, abu:Abu_0779, abu:Abu_0780, arg:QT11_C0001G0011, abu:Abu_0699, syf:Synpcc7942_2454, abu:Abu_0867, hco:LOKO_01542, tnr:Thena_1233, cld:CLSPO_c26640, abu:Abu_0019, abu:Abu_0258, bju:BJ6T_60910, abu:Abu_0921, abu:Abu_2121, pra:PALO_01055, abu:Abu_0544, abu:Abu_1179, abu:Abu_0132, abu:Abu_1981, kgy:EHF36_08190, abu:Abu_0141, abu:Abu_1023, abu:Abu_2088, abu:Abu_0748, marm:YQ22_15820, abu:Abu_0291, nfn:NFRAN_0755